# Carbon metabolism - Moraxella sp. K23
KEGG pathway morx01200
Organism: Moraxella sp. K23 (Prokaryotes > Bacteria > other Gammaproteobacteria > Moraxella)
The steps and any description are KEGG's general ones. This genome's genes are matched to them by orthology.
Only part of this genome's gene assignments is listed here.
Class: Pathway map

Carbon metabolism is the most basic aspect of life. This map presents an overall view of central carbon metabolism, where the number of carbons is shown for each compound denoted by a circle, excluding a cofactor (CoA, CoM, THF, or THMPT) that is replaced by an asterisk. The map contains carbon utilization pathways of glycolysis (map00010), pentose phosphate pathway (map00030), and citrate cycle (map00020), and six known carbon fixation pathways (map00710 and map00720) as well as some pathways of methane metabolism (map00680). The six carbon fixation pathways are: (1) reductive pentose phosphate cycle (Calvin cycle) in plants and cyanobacteria that perform oxygenic photosynthesis, (2) reductive citrate cycle in photosynthetic green sulfur bacteria and some chemolithoautotrophs, (3) 3-hydroxypropionate bi-cycle in photosynthetic green nonsulfur bacteria, two variants of 4-hydroxybutyrate pathways in Crenarchaeota called (4) hydroxypropionate-hydroxybutyrate cycle and (5) dicarboxylate-hydroxybutyrate cycle, and (6) reductive acetyl-CoA pathway in methanogenic bacteria.

Methylcitrate cycle (module M00982, complete in this genome):
Step 1: Oxaloacetate + Propanoyl-CoA <=> 2-Methylcitrate. 2-Methylcitrate + CoA <=> Propanoyl-CoA + Oxaloacetate + H2O (R00931, EC 2.3.3.5). Catalysed by 2-methylcitrate synthase: prpC (MOXK23_07400).
Step 2: 2-Methylcitrate => 2-Methyl-trans-aconitate. 2-Methylcitrate <=> 2-Methyl-trans-aconitate + H2O (R11263, EC 4.2.1.117). Catalysed by 2-methylcitrate dehydratase (2-methyl-trans-aconitate forming): acnD (MOXK23_07390).
Step 3: 2-Methyl-trans-aconitate <=> (Z)-But-2-ene-1,2,3-tricarboxylate (R11264, EC 5.3.3.-). Catalysed by 2-methylaconitate isomerase: prpF (MOXK23_10470).
Step 4: (Z)-But-2-ene-1,2,3-tricarboxylate <=> (2S,3R)-3-Hydroxybutane-1,2,3-tricarboxylate. (2S,3R)-3-Hydroxybutane-1,2,3-tricarboxylate <=> (Z)-But-2-ene-1,2,3-tricarboxylate + H2O (R04425, EC 4.2.1.99). Catalysed by aconitate hydratase 2 / 2-methylisocitrate dehydratase: acnB (MOXK23_08100).
Step 5: (2S,3R)-3-Hydroxybutane-1,2,3-tricarboxylate <=> Succinate. (2S,3R)-3-Hydroxybutane-1,2,3-tricarboxylate <=> Pyruvate + Succinate (R00409, EC 4.1.3.30). Catalysed by methylisocitrate lyase: prpB (MOXK23_07410).
Step 6: Succinate <=> Fumarate. Quinone + Succinate <=> Hydroquinone + Fumarate (R02164, EC 1.3.5.1). Catalysed by succinate dehydrogenase flavoprotein subunit: sdhA (MOXK23_18330); succinate dehydrogenase cytochrome b subunit: sdhC (MOXK23_18350); succinate dehydrogenase membrane anchor subunit: sdhD (MOXK23_18340).
Step 7: Fumarate <=> (S)-Malate. (S)-Malate <=> Fumarate + H2O (R01082, EC 4.2.1.2). Catalysed by fumarate hydratase, class I: MOXK23_14200; fumarate hydratase, class II: fumC (MOXK23_19430).
Step 8: (S)-Malate => Oxaloacetate. Reaction R00342 or R00361.

Pentose phosphate pathway, non-oxidative phase, fructose-6P => ribose-5P (module M00007, complete in this genome):
Step 1: D-Fructose 6-phosphate + D-Glyceraldehyde 3-phosphate <=> D-Erythrose 4-phosphate + D-Xylulose 5-phosphate (R01067, EC 2.2.1.1). Catalysed by transketolase: tkt (MOXK23_10410).
Step 2: D-Erythrose 4-phosphate + D-Fructose 6-phosphate <=> Sedoheptulose 7-phosphate + D-Glyceraldehyde 3-phosphate. Reaction R08575.
Step 3: Sedoheptulose 7-phosphate + D-Glyceraldehyde 3-phosphate <=> D-Ribose 5-phosphate + D-Xylulose 5-phosphate (R01641, EC 2.2.1.1). Catalysed by transketolase: tkt.
Step 4: D-Xylulose 5-phosphate <=> D-Ribulose 5-phosphate. D-Ribulose 5-phosphate <=> D-Xylulose 5-phosphate (R01529, EC 5.1.3.1). Catalysed by ribulose-phosphate 3-epimerase: rpe (MOXK23_13690).
Step 5: D-Ribulose 5-phosphate <=> D-Ribose 5-phosphate. D-Ribose 5-phosphate <=> D-Ribulose 5-phosphate (R01056, EC 5.3.1.6). Catalysed by ribose 5-phosphate isomerase A: rpiA (MOXK23_11670).

Glycine cleavage system (module M00621, complete in this genome):
Step 1: Glycine + Lipoylprotein <=> [Protein]-S8-aminomethyldihydrolipoyllysine + CO2 (R03425, EC 1.4.4.2). Catalysed by glycine cleavage system P protein (glycine dehydrogenase): gcvP (MOXK23_06070).
Step 2: [Protein]-S8-aminomethyldihydrolipoyllysine + Tetrahydrofolate <=> Dihydrolipoylprotein + 5,10-Methylenetetrahydrofolate + Ammonia (R04125, EC 2.1.2.10). Catalysed by glycine cleavage system T protein (aminomethyltransferase): gcvT (MOXK23_06110).
Step 3: Dihydrolipoylprotein => Lipoylprotein. Dihydrolipoylprotein + NAD+ <=> Lipoylprotein + NADH + H+ (R03815, EC 1.8.1.4). Catalysed by dihydrolipoyl dehydrogenase: lpdA (MOXK23_18290).
Step 4: From the substrate of step 2: Glycine + Tetrahydrofolate => Ammonia + 5,10-Methylenetetrahydrofolate. Glycine + Tetrahydrofolate + NAD+ <=> 5,10-Methylenetetrahydrofolate + Ammonia + CO2 + NADH + H+ (R01221, EC 1.4.1.27). Catalysed by glycine cleavage system P protein (glycine dehydrogenase): gcvP; dihydrolipoyl dehydrogenase: lpdA; glycine cleavage system T protein (aminomethyltransferase): gcvT; glycine cleavage system H protein: gcvH (MOXK23_06090).

Serine biosynthesis, glycerate-3P => serine (module M00020, complete in this genome):
Step 1: 3-Phospho-D-glycerate => 3-Phosphonooxypyruvate. 3-Phospho-D-glycerate + NAD+ <=> 3-Phosphonooxypyruvate + NADH + H+ (R01513, EC 1.1.1.95). Catalysed by D-3-phosphoglycerate dehydrogenase / 2-oxoglutarate reductase: serA (MOXK23_01370).
Step 2: 3-Phosphonooxypyruvate => O-Phospho-L-serine. O-Phospho-L-serine + 2-Oxoglutarate <=> 3-Phosphonooxypyruvate + L-Glutamate (R04173, EC 2.6.1.52). Catalysed by phosphoserine aminotransferase: serC (MOXK23_06570).
Step 3: O-Phospho-L-serine => L-Serine. O-Phospho-L-serine + H2O <=> L-Serine + Orthophosphate (R00582, EC 3.1.3.3). Catalysed by phosphoserine phosphatase: MOXK23_16310.

Cysteine biosynthesis, serine => cysteine (module M00021, complete in this genome):
Step 1: L-Serine => O-Acetyl-L-serine. L-Serine + Acetyl-CoA <=> O-Acetyl-L-serine + CoA (R00586, EC 2.3.1.30). Catalysed by serine O-acetyltransferase: cysE (MOXK23_07740).
Step 2: O-Acetyl-L-serine + Hydrogen sulfide => L-Cysteine. O-Acetyl-L-serine + Hydrogen sulfide <=> L-Cysteine + Acetate (R00897, EC 2.5.1.47). Catalysed by cysteine synthase: cysK (MOXK23_07610).

Citrate cycle, first carbon oxidation, oxaloacetate => 2-oxoglutarate (module M00010, complete in this genome):
Step 1: Oxaloacetate + Acetyl-CoA <=> Citrate. Citrate + CoA <=> Acetyl-CoA + H2O + Oxaloacetate (R00351, EC 2.3.3.1, 2.3.3.5). Catalysed by citrate synthase: gltA (MOXK23_18360); 2-methylcitrate synthase: prpC.
Step 2: Citrate => Isocitrate. Citrate <=> cis-Aconitate + H2O (R01325, EC 4.2.1.3). Catalysed by aconitate hydratase 2 / 2-methylisocitrate dehydratase: acnB. Then: Isocitrate <=> cis-Aconitate + H2O (R01900, EC 4.2.1.3). Catalysed by aconitate hydratase 2 / 2-methylisocitrate dehydratase: acnB. Alternatively: Citrate <=> Isocitrate (R01324, EC 4.2.1.3). Catalysed by aconitate hydratase 2 / 2-methylisocitrate dehydratase: acnB.
Step 3: Isocitrate => 2-Oxoglutarate. Reaction R01899 then R00268 or R00267 or R00709.

Reductive pentose phosphate cycle (Calvin cycle) (module M00165, partly present):
Step 1: CO2 + D-Ribulose 1,5-bisphosphate => 3-Phospho-D-glycerate. Reaction R00024.
Step 2: 3-Phospho-D-glycerate <=> 3-Phospho-D-glyceroyl phosphate. ATP + 3-Phospho-D-glycerate <=> ADP + 3-Phospho-D-glyceroyl phosphate (R01512, EC 2.7.2.3). Catalysed by phosphoglycerate kinase: MOXK23_10340.
Step 3: 3-Phospho-D-glyceroyl phosphate <=> D-Glyceraldehyde 3-phosphate. D-Glyceraldehyde 3-phosphate + Orthophosphate + NAD+ <=> 3-Phospho-D-glyceroyl phosphate + NADH + H+ (R01061, EC 1.2.1.12). Catalysed by glyceraldehyde 3-phosphate dehydrogenase (phosphorylating): MOXK23_11520.
Step 4: D-Glyceraldehyde 3-phosphate <=> Glycerone phosphate (R01015, EC 5.3.1.1). Catalysed by triosephosphate isomerase (TIM): tpiA (MOXK23_18440).
Step 5: D-Glyceraldehyde 3-phosphate + Glycerone phosphate <=> D-Fructose 1,6-bisphosphate. D-Fructose 1,6-bisphosphate <=> Glycerone phosphate + D-Glyceraldehyde 3-phosphate (R01068, EC 4.1.2.13). Catalysed by fructose-bisphosphate aldolase, class II: fba (MOXK23_10320).
Step 6: D-Fructose 1,6-bisphosphate => D-Fructose 6-phosphate. Reaction R00762.
Step 7: D-Fructose 6-phosphate + D-Glyceraldehyde 3-phosphate <=> D-Erythrose 4-phosphate + D-Xylulose 5-phosphate. Reaction R01067 (tkt), as in step 1 of module M00007.
Step 8: D-Erythrose 4-phosphate + Glycerone phosphate => Sedoheptulose 1,7-bisphosphate. Sedoheptulose 1,7-bisphosphate <=> Glycerone phosphate + D-Erythrose 4-phosphate (R01829, EC 4.1.2.13). Catalysed by fructose-bisphosphate aldolase, class II: fba.
Step 9: From the product of step 7: D-Erythrose 4-phosphate + D-Fructose 6-phosphate <=> Sedoheptulose 7-phosphate + D-Glyceraldehyde 3-phosphate. Reaction R08575.
Step 10: From the product of step 8: Sedoheptulose 1,7-bisphosphate => Sedoheptulose 7-phosphate. Reaction R01845.
Step 11: Sedoheptulose 7-phosphate + D-Glyceraldehyde 3-phosphate <=> D-Ribose 5-phosphate + D-Xylulose 5-phosphate. Reaction R01641 (tkt), as in step 3 of module M00007.
Step 12: D-Ribose 5-phosphate <=> D-Ribulose 5-phosphate. Reaction R01056 (rpiA), as in step 5 of module M00007.
Step 13: From the product of step 11: D-Xylulose 5-phosphate <=> D-Ribulose 5-phosphate. Reaction R01529 (rpe), as in step 4 of module M00007.
Step 14: D-Ribulose 5-phosphate => D-Ribulose 1,5-bisphosphate. Reaction R01523.

Glycolysis (Embden-Meyerhof pathway), glucose => pyruvate (module M00001, partly present):
Step 1: alpha-D-Glucose => alpha-D-Glucose 6-phosphate. Reaction R01786 or R02189 or R09085.
Step 2: alpha-D-Glucose 6-phosphate <=> D-Fructose 6-phosphate (R13199, EC 5.3.1.9). Catalysed by glucose-6-phosphate isomerase: pgi (MOXK23_18250).
Step 3: D-Fructose 6-phosphate => D-Fructose 1,6-bisphosphate. Reaction R00756 or R05805.
Step 4: D-Fructose 1,6-bisphosphate <=> Glycerone phosphate + D-Glyceraldehyde 3-phosphate. Reaction R01068 (fba), as in step 5 of module M00165.
Step 5: Glycerone phosphate <=> D-Glyceraldehyde 3-phosphate. Reaction R01015 (tpiA), as in step 4 of module M00165.
Step 6: D-Glyceraldehyde 3-phosphate <=> 3-Phospho-D-glyceroyl phosphate. Reaction R01061 (MOXK23_11520), as in step 3 of module M00165.
Step 7: 3-Phospho-D-glyceroyl phosphate <=> 3-Phospho-D-glycerate. Reaction R01512 (MOXK23_10340), as in step 2 of module M00165.
Step 8: 3-Phospho-D-glycerate <=> 2-Phospho-D-glycerate. 2-Phospho-D-glycerate <=> 3-Phospho-D-glycerate (R01518, EC 5.4.2.12). Catalysed by 2,3-bisphosphoglycerate-independent phosphoglycerate mutase: gpmI (MOXK23_07720).
Step 9: 2-Phospho-D-glycerate <=> Phosphoenolpyruvate. 2-Phospho-D-glycerate <=> Phosphoenolpyruvate + H2O (R00658, EC 4.2.1.11). Catalysed by enolase 1/2/3: eno (MOXK23_15830).
Step 10: Phosphoenolpyruvate => Pyruvate. Reaction R00200.

Further reactions:
Acetyl-CoA => Malonyl-CoA. ATP + Acetyl-CoA + HCO3- <=> ADP + Orthophosphate + Malonyl-CoA (R00742, EC 6.4.1.2). Catalysed by acetyl-CoA carboxylase, biotin carboxylase subunit: accC (MOXK23_10300); acetyl-CoA carboxylase carboxyl transferase subunit beta: accD (MOXK23_14720); acetyl-CoA carboxylase biotin carboxyl carrier protein: accB (MOXK23_10290).
3-Hydroxypropionyl-CoA => Propenoyl-CoA. 3-Hydroxypropionyl-CoA <=> Propenoyl-CoA + H2O (R03045, EC 4.2.1.17). Catalysed by 3-hydroxyacyl-CoA dehydrogenase / enoyl-CoA hydratase / 3-hydroxybutyryl-CoA epimerase: MOXK23_02790; 3-hydroxyacyl-CoA dehydrogenase / enoyl-CoA hydratase / 3-hydroxybutyryl-CoA epimerase / enoyl-CoA isomerase: fadB (MOXK23_03350).
Crotonoyl-CoA <=> (S)-3-Hydroxybutanoyl-CoA. (S)-3-Hydroxybutanoyl-CoA <=> Crotonoyl-CoA + H2O (R03026, EC 4.2.1.17). Catalysed by 3-hydroxyacyl-CoA dehydrogenase / enoyl-CoA hydratase / 3-hydroxybutyryl-CoA epimerase: MOXK23_02790; 3-hydroxyacyl-CoA dehydrogenase / enoyl-CoA hydratase / 3-hydroxybutyryl-CoA epimerase / enoyl-CoA isomerase: fadB.
(S)-3-Hydroxybutanoyl-CoA <=> Acetoacetyl-CoA. (S)-3-Hydroxybutanoyl-CoA + NAD+ <=> Acetoacetyl-CoA + NADH + H+ (R01975, EC 1.1.1.35). Catalysed by 3-hydroxyacyl-CoA dehydrogenase / enoyl-CoA hydratase / 3-hydroxybutyryl-CoA epimerase: MOXK23_02790; 3-hydroxyacyl-CoA dehydrogenase / enoyl-CoA hydratase / 3-hydroxybutyryl-CoA epimerase / enoyl-CoA isomerase: fadB.
Acetoacetyl-CoA <=> Acetyl-CoA. 2 Acetyl-CoA <=> CoA + Acetoacetyl-CoA (R00238, EC 2.3.1.9). Catalysed by acetyl-CoA C-acetyltransferase: MOXK23_03420.
Phosphoenolpyruvate => Oxaloacetate. Orthophosphate + Oxaloacetate <=> H2O + Phosphoenolpyruvate + CO2 (R00345, EC 4.1.1.31). Catalysed by phosphoenolpyruvate carboxylase: ppc (MOXK23_11310).
Succinate <=> Succinyl-CoA. ATP + Succinate + CoA <=> ADP + Orthophosphate + Succinyl-CoA (R00405, EC 6.2.1.5). Catalysed by succinyl-CoA synthetase alpha subunit: sucD (MOXK23_18270); succinyl-CoA synthetase beta subunit: sucC (MOXK23_18280).
Hydrogen peroxide => Oxygen. 2 Hydrogen peroxide <=> Oxygen + 2 H2O (R00009, EC 1.11.1.6). Catalysed by catalase: MOXK23_00220.
Glycine => L-Serine. 5,10-Methylenetetrahydrofolate + Glycine + H2O <=> Tetrahydrofolate + L-Serine (R00945, EC 2.1.2.1). Catalysed by glycine hydroxymethyltransferase: MOXK23_16970.
Acetyl phosphate <=> Acetyl-CoA. Acetyl-CoA + Orthophosphate <=> CoA + Acetyl phosphate (R00230, EC 2.3.1.8). Catalysed by phosphate acetyltransferase: pta (MOXK23_04810).
Acetate => Acetyl-CoA. ATP + Acetate + CoA <=> AMP + Diphosphate + Acetyl-CoA (R00235, EC 6.2.1.1). Catalysed by acetyl-CoA synthetase: acs (MOXK23_18850).
10-Formyltetrahydrofolate => 5,10-Methenyltetrahydrofolate. 5,10-Methenyltetrahydrofolate + H2O <=> 10-Formyltetrahydrofolate + H+ (R01655, EC 3.5.4.9). Catalysed by methylenetetrahydrofolate dehydrogenase (NADP+) / methenyltetrahydrofolate cyclohydrolase: folD (MOXK23_06670).
5,10-Methenyltetrahydrofolate => 5,10-Methylenetetrahydrofolate. 5,10-Methylenetetrahydrofolate + NADP+ <=> 5,10-Methenyltetrahydrofolate + NADPH (R01220, EC 1.5.1.5). Catalysed by methylenetetrahydrofolate dehydrogenase (NADP+) / methenyltetrahydrofolate cyclohydrolase: folD.
5,10-Methylenetetrahydrofolate => 5-Methyltetrahydrofolate. 5-Methyltetrahydrofolate + NAD+ <=> 5,10-Methylenetetrahydrofolate + NADH + H+ (R07168, EC 1.5.1.54). Catalysed by methylenetetrahydrofolate reductase (NADH): metF (MOXK23_12110).
Pyruvate => Acetyl-CoA. Pyruvate + CoA + NAD+ <=> Acetyl-CoA + CO2 + NADH + H+ (R00209, EC 1.2.1.104). Catalysed by pyruvate dehydrogenase E1 component: aceE (MOXK23_09550); dihydrolipoyl dehydrogenase: lpdA.
2-Oxoglutarate => Succinyl-CoA. 2-Oxoglutarate + CoA + NAD+ <=> Succinyl-CoA + CO2 + NADH + H+ (R08549, EC 1.2.1.105). Catalysed by dihydrolipoyl dehydrogenase: lpdA; 2-oxoglutarate dehydrogenase E2 component (dihydrolipoamide succinyltransferase): odhB (MOXK23_18300).
alpha-D-Glucose 6-phosphate <=> beta-D-Fructose 6-phosphate (R02740, EC 5.3.1.9). Catalysed by glucose-6-phosphate isomerase: pgi.
L-Serine => Ammonia + Pyruvate. L-Serine <=> Pyruvate + Ammonia (R00220, EC 4.3.1.19). Catalysed by threonine dehydratase: ilvA (MOXK23_11680).
Formaldehyde => Formate. S-Formylglutathione + H2O <=> Formate + Glutathione (R00527, EC 3.1.2.12). Catalysed by S-formylglutathione hydrolase: fghA (MOXK23_18910).

Modules complete in this genome:
Serine biosynthesis, glycerate-3P => serine (M00020)
Cysteine biosynthesis, serine => cysteine (M00021)
Citrate cycle, first carbon oxidation, oxaloacetate => 2-oxoglutarate (M00010)
Citrate cycle, second carbon oxidation, 2-oxoglutarate => oxaloacetate (M00011)
Glyoxylate cycle (M00012)
Pentose phosphate pathway, non-oxidative phase, fructose-6P => ribose-5P (M00007)
Glycine cleavage system (M00621)
Phosphate acetyltransferase-acetate kinase pathway, acetyl-CoA => acetate (M00579)
Methylcitrate cycle (M00982)
